De Novo Triacylglycerol Biosynthesis TG(14:1(9Z)/20:1(11Z)/20:4(8Z,11Z,14Z,17Z)) (SMP0073362, PW074378)

Organism: Bos taurus
Category: Metabolic

Summary
A triglyceride (TG, triacylglycerol, TAG, or triacylglyceride) is an ester derived from glycerol and three fatty acids. Triglycerides are the main constituents of body fat in humans and other animals, as well as vegetable fat. They are also present in the blood to enable the bidirectional transference of adipose fat and blood glucose from the liver, and are a major component of human skin oils (Wikipedia). De novo biosynthesis of triglycerides is also known as the phosphatidic acid pathway, and it is mainly associated with the liver and adipose tissue. All membrane-localized enzymes are coloured dark green in the image. First, dihydroxyacetone phosphate (or glycerone phosphate) from glycolysis is used by the cytosolic enzyme glycerol-3-phosphate dehydrogenase [NAD(+)] to synthesize sn-glycerol 3-phosphate. Second, the mitochondrial outer membrane enzyme glycerol-3-phosphate acyltransferase esterifies an acyl-group to the sn-1 position of sn-glycerol 3-phosphate to form 1-acyl-sn-glycerol 3-phosphate (lysophosphatidic acid or LPA). The next three steps are localized to the endoplasmic reticulum membrane. The enzyme 1-acyl-sn-glycerol-3-phosphate acyltransferase converts LPA into phosphatidic acid (1,2-diacyl-sn-glycerol 3-phosphate) by esterifying an acyl-group to the sn-2 position of the glycerol backbone. Next, magnesium-dependent phosphatidate phosphatase catalyzes the conversion of phosphatidic acid into diacylglycerol. Last, the enzyme diacylglycerol O-acyltransferase synthesizes triacylglycerol from diacylglycerol and a fatty acyl-CoA.

Reactions and transport
1. NADH + Dihydroxyacetone phosphate + Hydrogen Ion => NAD + Glycerol 3-phosphate; enzyme: Glycerol-3-phosphate dehydrogenase [NAD(+)], cytoplasmic (GPD1)
2. Myristoleoyl-CoA + Glycerol 3-phosphate => Coenzyme A + LPA(14:1(9Z)/0:0); enzyme: Dihydroxyacetone phosphate acyltransferase (GNPAT)
3. Transport: LPA(14:1(9Z)/0:0) [Mitochondrial Outer Membrane] => LPA(14:1(9Z)/0:0) [Endoplasmic Reticulum Membrane]
4. Gondoyl-CoA + LPA(14:1(9Z)/0:0) => Coenzyme A + PA(14:1(9Z)/20:1(11Z)); enzyme: 1-acyl-sn-glycerol-3-phosphate acyltransferase alpha (AGPAT1)
5. Water + PA(14:1(9Z)/20:1(11Z)) => DG(14:1(9Z)/20:1(11Z)/0:0) + Phosphate; enzyme: Lipin 1 (LPIN1)
6. DG(14:1(9Z)/20:1(11Z)/0:0) + Eicosatetraenoyl-CoA => Coenzyme A + TG(14:1(9Z)/20:1(11Z)/20:4(8Z,11Z,14Z,17Z)); enzyme: Diacylglycerol O-acyltransferase 1 (DGAT1)

Linked pathways
Glycolysis via Dihydroxyacetone phosphate

Proteins
Glycerol-3-phosphate dehydrogenase [NAD(+)], cytoplasmic (GPD1, Q5EA88); Dihydroxyacetone phosphate acyltransferase (GNPAT, A4IF87); Lipin 1 (LPIN1, E1BPE8); Diacylglycerol O-acyltransferase 1 (DGAT1, Q8MK44); 1-acyl-sn-glycerol-3-phosphate acyltransferase alpha (AGPAT1, Q95JH2)

Metabolites
Coenzyme A; DG(14:1(9Z)/20:1(11Z)/0:0); Dihydroxyacetone phosphate; Eicosatetraenoyl-CoA; Glycerol 3-phosphate; Gondoyl-CoA; Hydrogen Ion; LPA(14:1(9Z)/0:0); Myristoleoyl-CoA; NAD; NADH; PA(14:1(9Z)/20:1(11Z)); Phosphate; TG(14:1(9Z)/20:1(11Z)/20:4(8Z,11Z,14Z,17Z)); Water